A KEGG organism pathway
Organism: Brucella canis SVA13 (Prokaryotes > Bacteria > Alphaproteobacteria > Brucella)
Genes are placed on KEGG's reference pathway by orthology. The organism may not use every step.

Genes
  DA85_00135: 30S ribosomal protein S1 [K02945]
  DA85_05555: 30S ribosomal protein S2 [K02967]
  DA85_05880: 30S ribosomal protein S3 [K02982]
  DA85_03955: 30S ribosomal protein S4 [K02986]
  DA85_05825: 30S ribosomal protein S5 [K02988]
  DA85_02175: 30S ribosomal protein S6 [K02990]
  DA85_05930: 30S ribosomal protein S7 [K02992]
  DA85_05840: 30S ribosomal protein S8 [K02994]
  DA85_03750: 30S ribosomal protein S9 [K02996]
  rpsJ (DA85_05915): 30S ribosomal protein S10 [K02946]
  DA85_05795: 30S ribosomal protein S11 [K02948]
  DA85_05935: 30S ribosomal protein S12 [K02950]
  DA85_05800: 30S ribosomal protein S13 [K02952]
  DA85_05845: 30S ribosomal protein S14 [K02954]
  DA85_10420: 30S ribosomal protein S15 [K02956]
  DA85_08740: 30S ribosomal protein S16 [K02959]
  DA85_05865: 30S ribosomal protein S17 [K02961]
  DA85_02170: 30S ribosomal protein S18 [K02963]
  DA85_05890: 30S ribosomal protein S19 [K02965]
  DA85_10510: 30S ribosomal protein S20 [K02968]
  DA85_15110: 30S ribosomal protein S21 [K02970]
  DA85_05965: 50S ribosomal protein L1 [K02863]
  rplB (DA85_05895): 50S ribosomal protein L2 [K02886]
  DA85_05910: 50S ribosomal protein L3 [K02906]
  DA85_05905: 50S ribosomal protein L4 [K02926]
  DA85_05850: 50S ribosomal protein L5 [K02931]
  DA85_05835: 50S ribosomal protein L6 [K02933]
  DA85_05955: 50S ribosomal protein L7 [K02935]
  DA85_02160: 50S ribosomal protein L9 [K02939]
  DA85_05960: 50S ribosomal protein L10 [K02864]
  DA85_05970: 50S ribosomal protein L11 [K02867]
  DA85_03755: 50S ribosomal protein L13 [K02871]
  DA85_05860: 50S ribosomal protein L14 [K02874]
  DA85_05815: 50S ribosomal protein L15 [K02876]
  DA85_05875: 50S ribosomal protein L16 [K02878]
  DA85_05785: 50S ribosomal protein L17 [K02879]
  DA85_05830: 50S ribosomal protein L18 [K02881]
  DA85_09155: 50S ribosomal protein L19 [K02884]
  rplT (DA85_10195): 50S ribosomal protein L20 [K02887]
  DA85_08870: 50S ribosomal protein L21 [K02888]
  DA85_05885: 50S ribosomal protein L22 [K02890]
  DA85_05900: 50S ribosomal protein L23 [K02892]
  DA85_05855: 50S ribosomal protein L24 [K02895]
  DA85_07365: 50S ribosomal protein L25 [K02897]
  DA85_08865: 50S ribosomal protein L27 [K02899]
  DA85_09680: 50S ribosomal protein L28 [K02902]
  DA85_05870: 50S ribosomal protein L29 [K02904]
  DA85_05820: 50S ribosomal protein L30 [K02907]
  rpmE (DA85_08260): 50S ribosomal protein L31 [K02909]
  DA85_08515: 50S ribosomal protein L32 [K02911]
  DA85_13420: 50S ribosomal protein L33 [K02913]
  rpmH (DA85_15380): 50S ribosomal protein L34 [K02914]
  DA85_10190: 50S ribosomal protein L35 [K02916]
  DA85_08395: 50S ribosomal protein L36 [K02919]
  DA85_07905: 16S ribosomal RNA [K01977]
  DA85_15875: 16S ribosomal RNA [K01977]
  DA85_08945: 16S ribosomal RNA [K01977]
  DA85_07885: 23S ribosomal RNA [K01980]
  DA85_15855: 23S ribosomal RNA [K01980]
  DA85_08925: 23S ribosomal RNA [K01980]
  DA85_07880: 5S ribosomal RNA [K01985]
  DA85_08920: 5S ribosomal RNA [K01985]
  DA85_15850: 5S ribosomal RNA [K01985]

The pathway described above: Ribosome - Brucella canis SVA13
KEGG pathway bcas03010
Class: Genetic Information Processing > Translation
